AGORA2 Streptococcus parauberis KCTC 11980BP: Ascorbate and aldarate metabolism
Organism: Streptococcus parauberis KCTC 11980BP
3 reactions and 5 genes.

reaction | equation | compartment | EC | gene rule | PMID
ASCBPL: L-ascorbate 6-phosphate lactonase | L-ascorbate-6-phosphate + Water → 3-keto-L-gulonate-6-phosphate + proton | cytosol | 3.1.1.- | RJ29_RS07605 | -
GALCTD: galactarate dehydratase | D-Galactarate → 5-Dehydro-4-deoxy-D-glucarate + Water | cytosol | 4.2.1.42 | WP_003108320.1 or RJ29_RS01560 or WP_003107140.1 | -
LGCN14LACH: L-Gulono-1,4-lactone lactonohydrolase | L-gulono-1,4-lactone + Water ⇌ L-gulonate + proton | cytosol | - | WP_003105422.1 | -

Genes: RJ29_RS07605, WP_003108320.1, RJ29_RS01560, WP_003107140.1, WP_003105422.1